A KEGG organism pathway
Organism: Bombilactobacillus folatiphilus (Prokaryotes > Bacteria > Bacilli > Bombilactobacillus)
Genes are placed on KEGG's reference pathway by orthology. The organism may not use every step.
Only part of this genome's gene assignments is listed here.

## Reaction sequence 1
(1) Dimethylallyl diphosphate + Isopentenyl diphosphate <=> Geranyl diphosphate. Dimethylallyl diphosphate + Isopentenyl diphosphate <=> Diphosphate + Geranyl diphosphate (R01658, EC 2.5.1.1). Catalysed by geranylgeranyl diphosphate synthase, type II: MOO45_05245.
(2) Geranyl diphosphate + Isopentenyl diphosphate <=> trans,trans-Farnesyl diphosphate. Geranyl diphosphate + Isopentenyl diphosphate <=> Diphosphate + trans,trans-Farnesyl diphosphate (R02003, EC 2.5.1.10). Catalysed by geranylgeranyl diphosphate synthase, type II: MOO45_05245.
(3) trans,trans-Farnesyl diphosphate + Isopentenyl diphosphate <=> Geranylgeranyl diphosphate. trans,trans-Farnesyl diphosphate + Isopentenyl diphosphate <=> Diphosphate + Geranylgeranyl diphosphate (R02061, EC 2.5.1.29). Catalysed by geranylgeranyl diphosphate synthase, type II: MOO45_05245.

## Reaction sequence 2 (genes listed for only part of it)
(1) L-Aspartate <=> 4-Phospho-L-aspartate. ATP + L-Aspartate <=> ADP + 4-Phospho-L-aspartate (R00480, EC 2.7.2.4). Catalysed by aspartate kinase: MOO45_02385.
(2) 4-Phospho-L-aspartate <=> L-Aspartate 4-semialdehyde. L-Aspartate 4-semialdehyde + Orthophosphate + NADP+ <=> 4-Phospho-L-aspartate + NADPH + H+ (R02291, EC 1.2.1.11). Catalysed by aspartate-semialdehyde dehydrogenase: MOO45_02420.
(3) L-Aspartate 4-semialdehyde <=> (2S,4S)-4-Hydroxy-2,3,4,5-tetrahydrodipicolinate. L-Aspartate 4-semialdehyde + Pyruvate <=> (2S,4S)-4-Hydroxy-2,3,4,5-tetrahydrodipicolinate + H2O (R10147, EC 4.3.3.7). Catalysed by 4-hydroxy-tetrahydrodipicolinate synthase: dapA (MOO45_02405).
(4) (2S,4S)-4-Hydroxy-2,3,4,5-tetrahydrodipicolinate <=> 2,3,4,5-Tetrahydrodipicolinate. 2,3,4,5-Tetrahydrodipicolinate + NAD+ + H2O <=> (2S,4S)-4-Hydroxy-2,3,4,5-tetrahydrodipicolinate + NADH + H+ (R04198, EC 1.17.1.8). Catalysed by 4-hydroxy-tetrahydrodipicolinate reductase: dapB (MOO45_02410). Alternatively: 2,3,4,5-Tetrahydrodipicolinate + NADP+ + H2O <=> (2S,4S)-4-Hydroxy-2,3,4,5-tetrahydrodipicolinate + NADPH + H+ (R04199, EC 1.17.1.8). Catalysed by 4-hydroxy-tetrahydrodipicolinate reductase: dapB.
(5) 2,3,4,5-Tetrahydrodipicolinate <=> LL-2,6-Diaminoheptanedioate. Reaction R07613.
(6) LL-2,6-Diaminoheptanedioate <=> meso-2,6-Diaminoheptanedioate (R02735, EC 5.1.1.7). Catalysed by diaminopimelate epimerase: dapF (MOO45_02380).
(7) meso-2,6-Diaminoheptanedioate <=> L-Lysine. meso-2,6-Diaminoheptanedioate <=> L-Lysine + CO2 (R00451, EC 4.1.1.20). Catalysed by diaminopimelate decarboxylase: lysA (MOO45_02390).

## Reaction sequence 3 (genes listed for only part of it)
(1) Acetyl-CoA <=> Acetoacetyl-CoA. 2 Acetyl-CoA <=> CoA + Acetoacetyl-CoA (R00238, EC 2.3.1.9). Catalysed by acetyl-CoA C-acetyltransferase: MOO45_06020.
(2) Acetoacetyl-CoA + Acetyl-CoA <=> (S)-3-Hydroxy-3-methylglutaryl-CoA. (S)-3-Hydroxy-3-methylglutaryl-CoA + CoA <=> Acetyl-CoA + H2O + Acetoacetyl-CoA (R01978, EC 2.3.3.10). Catalysed by hydroxymethylglutaryl-CoA synthase: MOO45_06010.
(3) (S)-3-Hydroxy-3-methylglutaryl-CoA <=> (R)-Mevalonate. Reaction R02082.
(4) (R)-Mevalonate <=> (R)-5-Phosphomevalonate. ATP + (R)-Mevalonate <=> ADP + (R)-5-Phosphomevalonate (R02245, EC 2.7.1.36). Catalysed by mevalonate kinase: mvk (MOO45_04560).
(5) (R)-5-Phosphomevalonate <=> (R)-5-Diphosphomevalonate. ATP + (R)-5-Phosphomevalonate <=> ADP + (R)-5-Diphosphomevalonate (R03245, EC 2.7.4.2). Catalysed by phosphomevalonate kinase: MOO45_04570.
(6) (R)-5-Diphosphomevalonate <=> Isopentenyl diphosphate. ATP + (R)-5-Diphosphomevalonate <=> ADP + Orthophosphate + Isopentenyl diphosphate + CO2 (R01121, EC 4.1.1.33). Catalysed by diphosphomevalonate decarboxylase: mvaD (MOO45_04565).
(7) Isopentenyl diphosphate <=> Dimethylallyl diphosphate (R01123, EC 5.3.3.2). Catalysed by isopentenyl-diphosphate Delta-isomerase: fni (MOO45_04575).

## Further reactions
  (S)-3-Hydroxy-3-methylglutaryl-CoA <=> (R)-Mevalonate. (R)-Mevalonate + CoA + 2 NAD+ <=> (S)-3-Hydroxy-3-methylglutaryl-CoA + 2 NADH + 2 H+ (R02081, EC 1.1.1.88). Catalysed by hydroxymethylglutaryl-CoA reductase: MOO45_06015.
  2-Succinylbenzoate <=> 2-Succinylbenzoyl-CoA. ATP + 2-Succinylbenzoate + CoA <=> AMP + Diphosphate + 2-Succinylbenzoyl-CoA (R04030, EC 6.2.1.26). Catalysed by o-succinylbenzoate---CoA ligase: MOO45_07260.
  2-Succinylbenzoyl-CoA <=> 1,4-Dihydroxy-2-naphthoyl-CoA. 2-Succinylbenzoyl-CoA <=> 1,4-Dihydroxy-2-naphthoyl-CoA + H2O (R07263, EC 4.1.3.36). Catalysed by naphthoate synthase: menB (MOO45_07255).
  1,4-Dihydroxy-2-naphthoyl-CoA <=> 1,4-Dihydroxy-2-naphthoate. 1,4-Dihydroxy-2-naphthoyl-CoA + H2O <=> 1,4-Dihydroxy-2-naphthoate + CoA (R07262, EC 3.1.2.28). Catalysed by 1,4-dihydroxy-2-naphthoyl-CoA hydrolase: MOO45_07250.
  Pyruvate <=> (S)-2-Acetolactate. (S)-2-Acetolactate + CO2 <=> 2 Pyruvate (R00226, EC 2.2.1.6). Catalysed by acetolactate synthase I/II/III large subunit: MOO45_06265, alsS (MOO45_06670).
  3-Methyl-2-oxobutanoic acid <=> L-Valine. L-Valine + 2-Oxoglutarate <=> 3-Methyl-2-oxobutanoic acid + L-Glutamate (R01214, EC 2.6.1.42). Catalysed by branched-chain amino acid aminotransferase: MOO45_06130.
  2-Oxobutanoate <=> (S)-2-Aceto-2-hydroxybutanoate. Pyruvate + 2-Oxobutanoate <=> (S)-2-Aceto-2-hydroxybutanoate + CO2 (R08648, EC 2.2.1.6). Catalysed by acetolactate synthase I/II/III large subunit: MOO45_06265, alsS.
  (S)-3-Methyl-2-oxopentanoic acid <=> L-Isoleucine. L-Isoleucine + 2-Oxoglutarate <=> (S)-3-Methyl-2-oxopentanoic acid + L-Glutamate (R02199, EC 2.6.1.42). Catalysed by branched-chain amino acid aminotransferase: MOO45_06130.
  2-Phosphoglycolate <=> Glycolate. 2-Phosphoglycolate + H2O <=> Glycolate + Orthophosphate (R01334, EC 3.1.3.18). Catalysed by phosphoglycolate phosphatase: MOO45_07490.
  Glycine <=> L-Serine. 5,10-Methylenetetrahydrofolate + Glycine + H2O <=> Tetrahydrofolate + L-Serine (R00945, EC 2.1.2.1). Catalysed by glycine hydroxymethyltransferase: MOO45_02450.
  Glycine <=> Ammonia. Glycine + Tetrahydrofolate + NAD+ <=> 5,10-Methylenetetrahydrofolate + Ammonia + CO2 + NADH + H+ (R01221, EC 1.4.1.27). Catalysed by dihydrolipoyl dehydrogenase: lpdA (MOO45_03555).
  Riboflavin <=> FMN. ATP + Riboflavin <=> ADP + FMN (R00549, EC 2.7.1.26). Catalysed by riboflavin kinase / FMN adenylyltransferase: ribF (MOO45_04990).
  FMN <=> FAD. ATP + FMN <=> Diphosphate + FAD (R00161, EC 2.7.7.2). Catalysed by riboflavin kinase / FMN adenylyltransferase: ribF.
  1,4-Dihydroxy-2-naphthoate + all-trans-Polyprenyl diphosphate <=> Demethylmenaquinol. all-trans-Polyprenyl diphosphate + 1,4-Dihydroxy-2-naphthoate <=> Demethylmenaquinol + Diphosphate + CO2 (R10757, EC 2.5.1.74). Catalysed by 1,4-dihydroxy-2-naphthoate polyprenyltransferase: MOO45_00100.
  D-Fructose 6-phosphate <=> D-Mannose 6-phosphate. D-Mannose 6-phosphate <=> D-Fructose 6-phosphate (R00772, EC 5.3.1.8). Catalysed by mannose-6-phosphate isomerase: MOO45_01790.
  L-Methionine <=> S-Adenosyl-L-methionine. Orthophosphate + Diphosphate + S-Adenosyl-L-methionine <=> ATP + L-Methionine + H2O (R00177, EC 2.5.1.6). Catalysed by S-adenosylmethionine synthetase: metK (MOO45_05340).
  Shikimate <=> Shikimate 3-phosphate. ATP + Shikimate <=> ADP + Shikimate 3-phosphate (R02412, EC 2.7.1.71). Catalysed by shikimate kinase: MOO45_01535.
  Shikimate 3-phosphate <=> 5-O-(1-Carboxyvinyl)-3-phosphoshikimate. Phosphoenolpyruvate + Shikimate 3-phosphate <=> Orthophosphate + 5-O-(1-Carboxyvinyl)-3-phosphoshikimate (R03460, EC 2.5.1.19). Catalysed by 3-phosphoshikimate 1-carboxyvinyltransferase: aroA (MOO45_01530).
  5-O-(1-Carboxyvinyl)-3-phosphoshikimate <=> Chorismate. 5-O-(1-Carboxyvinyl)-3-phosphoshikimate <=> Chorismate + Orthophosphate (R01714, EC 4.2.3.5). Catalysed by chorismate synthase: aroC (MOO45_01525).
  Ammonia <=> L-Glutamine. ATP + L-Glutamate + Ammonia <=> ADP + Orthophosphate + L-Glutamine (R00253, EC 6.3.1.2). Catalysed by glutamine synthetase: glnA (MOO45_02660).
  L-Glutamine <=> Carbamoyl phosphate. 2 ATP + L-Glutamine + HCO3- + H2O <=> 2 ADP + Orthophosphate + L-Glutamate + Carbamoyl phosphate (R00575, EC 6.3.5.5). Catalysed by carbamoyl-phosphate synthase small subunit: MOO45_04390.
  2-Dehydropantoate <=> (R)-Pantoate. (R)-Pantoate + NADP+ <=> 2-Dehydropantoate + NADPH + H+ (R02472, EC 1.1.1.169). Catalysed by 2-dehydropantoate 2-reductase: MOO45_03330.
  trans,trans-Farnesyl diphosphate <=> di-trans,poly-cis-Undecaprenyl diphosphate. trans,trans-Farnesyl diphosphate + 8 Isopentenyl diphosphate <=> di-trans,poly-cis-Undecaprenyl diphosphate + 8 Diphosphate (R06447, EC 2.5.1.31). Catalysed by undecaprenyl diphosphate synthase: MOO45_05050.
  Acetyl-CoA <=> Malonyl-CoA. ATP + Acetyl-CoA + HCO3- <=> ADP + Orthophosphate + Malonyl-CoA (R00742, EC 6.4.1.2). Catalysed by acetyl-CoA carboxylase, biotin carboxylase subunit: MOO45_07650; acetyl-CoA carboxylase carboxyl transferase subunit alpha: MOO45_07640; acetyl-CoA carboxylase carboxyl transferase subunit beta: MOO45_07645; acetyl-CoA carboxylase biotin carboxyl carrier protein: MOO45_07660.
  Malonyl-CoA <=> Dodecanoyl-[acyl-carrier protein]. Malonyl-CoA + Acetyl-CoA <=> Dodecanoyl-[acyl-carrier protein] (R11671). Catalysed by 3-oxoacyl-[acyl-carrier protein] reductase: MOO45_05755, MOO45_05775, fabG (MOO45_07670).
  Pyruvate <=> Phosphoenolpyruvate. ATP + Pyruvate <=> ADP + Phosphoenolpyruvate (R00200, EC 2.7.1.40). Catalysed by pyruvate kinase: pyk (MOO45_03750).
  Pyruvate <=> Acetyl-CoA. Pyruvate + CoA + NAD+ <=> Acetyl-CoA + CO2 + NADH + H+ (R00209, EC 1.2.1.104). Catalysed by pyruvate dehydrogenase E1 component subunit alpha: MOO45_03540; pyruvate dehydrogenase E1 component subunit beta: MOO45_03545; dihydrolipoyl dehydrogenase: lpdA; pyruvate dehydrogenase E2 component (dihydrolipoyllysine-residue acetyltransferase): MOO45_03550.
  Dimethylallyl diphosphate <=> tRNA containing 6-isopentenyladenosine. Dimethylallyl diphosphate + tRNA adenine <=> Diphosphate + tRNA containing 6-isopentenyladenosine (R01122, EC 2.5.1.75). Catalysed by tRNA dimethylallyltransferase: miaA (MOO45_02645).
  (S)-2-Acetolactate <=> (R)-Acetoin. (S)-2-Acetolactate <=> (R)-Acetoin + CO2 (R02948, EC 4.1.1.5). Catalysed by acetolactate decarboxylase: budA (MOO45_06665).
  L-Histidine <=> Histamine. L-Histidine <=> Histamine + CO2 (R01167, EC 4.1.1.22). Catalysed by histidine decarboxylase: hdcA (MOO45_00755).
  2-Oxoglutarate <=> Succinyl-CoA. 2-Oxoglutarate + CoA + NAD+ <=> Succinyl-CoA + CO2 + NADH + H+ (R08549, EC 1.2.1.105). Catalysed by dihydrolipoyl dehydrogenase: lpdA.
  3-Phospho-D-glycerate <=> 3-Phospho-D-glyceroyl phosphate. ATP + 3-Phospho-D-glycerate <=> ADP + 3-Phospho-D-glyceroyl phosphate (R01512, EC 2.7.2.3). Catalysed by phosphoglycerate kinase: MOO45_05525.
  L-Cystathionine <=> L-Homocysteine. L-Cystathionine + H2O <=> L-Homocysteine + Ammonia + Pyruvate (R01286, EC 4.4.1.13). Catalysed by cysteine-S-conjugate beta-lyase: MOO45_07225.
  2-Oxo-5-methylthiopentanoic acid <=> Homomethionine. 2-Oxo-5-methylthiopentanoic acid + L-Amino acid <=> Homomethionine + 2-Oxo acid (R08622, EC 2.6.1.-). Catalysed by branched-chain amino acid aminotransferase: MOO45_06130.
  2-Phospho-D-glycerate <=> Phosphoenolpyruvate. 2-Phospho-D-glycerate <=> Phosphoenolpyruvate + H2O (R00658, EC 4.2.1.11). Catalysed by enolase 1/2/3: eno (MOO45_05515).
  2-Phospho-D-glycerate <=> 3-Phospho-D-glycerate (R01518, EC 5.4.2.11). Catalysed by 2,3-bisphosphoglycerate-dependent phosphoglycerate mutase: MOO45_01510, MOO45_07060.
  Ammonia <=> L-Glutamine. L-Glutamine + H2O <=> L-Glutamate + Ammonia (R00256, EC 6.3.5.5). Catalysed by carbamoyl-phosphate synthase small subunit: MOO45_04390.
  ATP + Glycerol <=> ADP + sn-Glycerol 3-phosphate (R00847, EC 2.7.1.30). Catalysed by glycerol kinase: glpK (MOO45_00085).
  Phosphatidate <=> CDP-diacylglycerol. CTP + Phosphatidate <=> Diphosphate + CDP-diacylglycerol (R01799, EC 2.7.7.41). Catalysed by phosphatidate cytidylyltransferase: MOO45_05045.
  Phosphatidate <=> 1-Acyl-sn-glycerol 3-phosphate. Phosphatidate + CoA <=> 1-Acyl-sn-glycerol 3-phosphate + Acyl-CoA (R02241, EC 2.3.1.51). Catalysed by 1-acyl-sn-glycerol-3-phosphate acyltransferase: MOO45_05085.
  1,2-Diacyl-sn-glycerol <=> Phosphatidate. ATP + 1,2-Diacyl-sn-glycerol <=> ADP + Phosphatidate (R02240, EC 2.7.1.107). Catalysed by diacylglycerol kinase (ATP): MOO45_06380.
  sn-Glycerol 3-phosphate <=> Glycerone phosphate. sn-Glycerol 3-phosphate + NAD+ <=> Glycerone phosphate + NADH + H+ (R00842, EC 1.1.1.94). Catalysed by glycerol-3-phosphate dehydrogenase (NAD(P)+): MOO45_07375.
  sn-Glycerol 3-phosphate <=> Glycerone phosphate. sn-Glycerol 3-phosphate + NADP+ <=> Glycerone phosphate + NADPH + H+ (R00844, EC 1.1.1.94). Catalysed by glycerol-3-phosphate dehydrogenase (NAD(P)+): MOO45_07375.
  sn-Glycerol 3-phosphate <=> Glycerone phosphate. sn-Glycerol 3-phosphate + Oxygen <=> Glycerone phosphate + Hydrogen peroxide (R00846, EC 1.1.3.21). Catalysed by alpha-glycerophosphate oxidase: glpO (MOO45_02465).
  sn-Glycerol 3-phosphate <=> 1-Acyl-sn-glycerol 3-phosphate. Acyl phosphate + sn-Glycerol 3-phosphate <=> 1-Acyl-sn-glycerol 3-phosphate + Orthophosphate (R12241, EC 2.3.1.275). Catalysed by acyl phosphate:glycerol-3-phosphate acyltransferase: plsY (MOO45_04505).
  D-Ribulose 5-phosphate <=> D-Xylulose 5-phosphate (R01529, EC 5.1.3.1). Catalysed by ribulose-phosphate 3-epimerase: rpe (MOO45_00590), rpe (MOO45_05190).
  D-Fructose 6-phosphate <=> D-Fructose 1,6-bisphosphate. ATP + D-Fructose 6-phosphate <=> ADP + D-Fructose 1,6-bisphosphate (R00756, EC 2.7.1.11). Catalysed by 6-phosphofructokinase 1: pfkA (MOO45_03745).
  D-Fructose 1,6-bisphosphate <=> Glycerone phosphate + D-Glyceraldehyde 3-phosphate (R01068, EC 4.1.2.13). Catalysed by fructose-bisphosphate aldolase, class II: MOO45_07475.
  D-Glyceraldehyde 3-phosphate <=> Glycerone phosphate (R01015, EC 5.3.1.1). Catalysed by triosephosphate isomerase (TIM): tpiA (MOO45_05520).
  D-Glyceraldehyde 3-phosphate <=> 3-Phospho-D-glyceroyl phosphate. D-Glyceraldehyde 3-phosphate + Orthophosphate + NAD+ <=> 3-Phospho-D-glyceroyl phosphate + NADH + H+ (R01061, EC 1.2.1.12). Catalysed by glyceraldehyde 3-phosphate dehydrogenase (phosphorylating): gap (MOO45_04070), gap (MOO45_05530).
  D-Ribose 5-phosphate <=> 5-Phospho-alpha-D-ribose 1-diphosphate. ATP + D-Ribose 5-phosphate <=> AMP + 5-Phospho-alpha-D-ribose 1-diphosphate (R01049, EC 2.7.6.1). Catalysed by ribose-phosphate pyrophosphokinase: MOO45_01035.
  D-Ribose 5-phosphate <=> D-Ribulose 5-phosphate (R01056, EC 5.3.1.6). Catalysed by ribose 5-phosphate isomerase A: rpiA (MOO45_01545); ribose 5-phosphate isomerase B: rpiB (MOO45_03005).
  2-Oxoadipate <=> Glutaryl-CoA. 2-Oxoadipate + CoA + NAD+ <=> Glutaryl-CoA + CO2 + NADH + H+ (R01933, EC 1.2.1.-). Catalysed by dihydrolipoyl dehydrogenase: lpdA.
  D-Glucose 1-phosphate <=> alpha-D-Glucose 6-phosphate (R00959, EC 5.4.2.2). Catalysed by phosphoglucomutase: MOO45_05630.
  alpha-D-Glucose 6-phosphate <=> beta-D-Glucose 6-phosphate (R02739, EC 5.3.1.9). Catalysed by glucose-6-phosphate isomerase: MOO45_02345.
  D-Glucono-1,5-lactone 6-phosphate <=> 6-Phospho-D-gluconate. D-Glucono-1,5-lactone 6-phosphate + H2O <=> 6-Phospho-D-gluconate (R02035, EC 3.1.1.31). Catalysed by 6-phosphogluconolactonase: MOO45_05870.
  6-Phospho-D-gluconate <=> D-Ribulose 5-phosphate. 6-Phospho-D-gluconate + NADP+ <=> D-Ribulose 5-phosphate + CO2 + NADPH + H+ (R01528, EC 1.1.1.44). Catalysed by 6-phosphogluconate dehydrogenase: gndA (MOO45_02545).
  6-Phospho-D-gluconate <=> D-Ribulose 5-phosphate. 6-Phospho-D-gluconate + NAD+ <=> D-Ribulose 5-phosphate + CO2 + NADH + H+ (R10221, EC 1.1.1.343). Catalysed by 6-phosphogluconate dehydrogenase: gndA.
  alpha-D-Glucose 6-phosphate <=> beta-D-Fructose 6-phosphate (R02740, EC 5.3.1.9). Catalysed by glucose-6-phosphate isomerase: MOO45_02345.
  alpha-D-Glucose 6-phosphate <=> D-Fructose 6-phosphate (R13199, EC 5.3.1.9). Catalysed by glucose-6-phosphate isomerase: MOO45_02345.
  D-Glucose 1-phosphate <=> D-Glucose 6-phosphate (R08639, EC 5.4.2.2). Catalysed by phosphoglucomutase: MOO45_05630.
  D-Glucose 6-phosphate <=> D-Glucose. ATP + D-Glucose <=> ADP + D-Glucose 6-phosphate (R00299, EC 2.7.1.2). Catalysed by glucokinase: MOO45_02630.
  D-Glucose 6-phosphate <=> D-Fructose 6-phosphate (R00771, EC 5.3.1.9). Catalysed by glucose-6-phosphate isomerase: MOO45_02345.
  L-Threonine <=> Glycine. L-Threonine <=> Glycine + Acetaldehyde (R00751, EC 4.1.2.48). Catalysed by threonine aldolase: MOO45_06780.
  Penicillin <=> 6-Aminopenicillanate. Penicillin + H2O <=> Carboxylate + 6-Aminopenicillanate (R02170, EC 3.5.1.11). Catalysed by penicillin V amidase: MOO45_06225.
  AMP <=> ADP. ATP + AMP <=> 2 ADP (R00127, EC 2.7.4.3). Catalysed by adenylate kinase: MOO45_01420.
  IMP <=> Xanthosine 5'-phosphate. IMP + NAD+ + H2O <=> Xanthosine 5'-phosphate + NADH + H+ (R01130, EC 1.1.1.205). Catalysed by IMP dehydrogenase: MOO45_04370.
  Xanthosine 5'-phosphate <=> Xanthine. Xanthosine 5'-phosphate + Diphosphate <=> Xanthine + 5-Phospho-alpha-D-ribose 1-diphosphate (R02142, EC 2.4.2.22, 2.4.2.8). Catalysed by hypoxanthine phosphoribosyltransferase: hpt (MOO45_01195); xanthine phosphoribosyltransferase: MOO45_06425.
  L-Asparagine <=> L-Aspartate. ATP + L-Aspartate + Ammonia <=> AMP + Diphosphate + L-Asparagine (R00483, EC 6.3.1.1). Catalysed by aspartate--ammonia ligase: asnA (MOO45_07460).
  L-Asparagine <=> L-Aspartate. L-Asparagine + H2O <=> L-Aspartate + Ammonia (R00485, EC 3.5.1.1). Catalysed by L-asparaginase: MOO45_01730.
  L-Asparagine <=> L-Aspartate. ATP + L-Aspartate + L-Glutamine + H2O <=> AMP + Diphosphate + L-Asparagine + L-Glutamate (R00578, EC 6.3.5.4). Catalysed by asparagine synthase (glutamine-hydrolysing): asnB (MOO45_06710).
  (S)-Lactate <=> Pyruvate. (S)-Lactate + NAD+ <=> Pyruvate + NADH + H+ (R00703, EC 1.1.1.27). Catalysed by L-lactate dehydrogenase: MOO45_01155, MOO45_03660.
  L-Leucine <=> 4-Methyl-2-oxopentanoate. L-Leucine + 2-Oxoglutarate <=> 4-Methyl-2-oxopentanoate + L-Glutamate (R01090, EC 2.6.1.42). Catalysed by branched-chain amino acid aminotransferase: MOO45_06130.
  beta-D-Glucose <=> beta-D-Glucose 6-phosphate. ATP + beta-D-Glucose <=> ADP + beta-D-Glucose 6-phosphate (R01600, EC 2.7.1.2). Catalysed by glucokinase: MOO45_02630.
  Apo-[acyl-carrier protein] <=> Acyl-carrier protein. CoA + Apo-[acyl-carrier protein] <=> Adenosine 3',5'-bisphosphate + Acyl-carrier protein (R01625, EC 2.7.8.7). Catalysed by holo-[acyl-carrier protein] synthase: acpS (MOO45_01095).
  alpha-D-Glucose <=> alpha-D-Glucose 6-phosphate. ATP + alpha-D-Glucose <=> ADP + alpha-D-Glucose 6-phosphate (R01786, EC 2.7.1.2). Catalysed by glucokinase: MOO45_02630.
  N6-Acetyl-LL-2,6-diaminoheptanedioate <=> LL-2,6-Diaminoheptanedioate. N6-Acetyl-LL-2,6-diaminoheptanedioate + H2O <=> Acetate + LL-2,6-Diaminoheptanedioate (R02733, EC 3.5.1.47). Catalysed by N-acetyldiaminopimelate deacetylase: MOO45_02400.
  (R,R)-Butane-2,3-diol <=> (R)-Acetoin. (R,R)-Butane-2,3-diol + NAD+ <=> (R)-Acetoin + NADH + H+ (R02946, EC 1.1.1.4). Catalysed by (R,R)-butanediol dehydrogenase / meso-butanediol dehydrogenase / diacetyl reductase: MOO45_07735.
  1-(5'-Phosphoribosyl)-5-amino-4-(N-succinocarboxamide)-imidazole <=> 1-(5'-Phosphoribosyl)-5-amino-4-imidazolecarboxamide. 1-(5'-Phosphoribosyl)-5-amino-4-(N-succinocarboxamide)-imidazole <=> Fumarate + 1-(5'-Phosphoribosyl)-5-amino-4-imidazolecarboxamide (R04559, EC 4.3.2.2). Catalysed by adenylosuccinate lyase: purB (MOO45_06415).
  meso-2,3-Butanediol <=> (S)-Acetoin. meso-2,3-Butanediol + NAD+ <=> (S)-Acetoin + NADH + H+ (R10504, EC 1.1.1.-). Catalysed by (R,R)-butanediol dehydrogenase / meso-butanediol dehydrogenase / diacetyl reductase: MOO45_07735.
  Links Sinigrin and Sinigrin-6-phosphate. Sinigrin + Protein N(pi)-phospho-L-histidine <=> Sinigrin-6-phosphate + Protein histidine (R13791, EC 2.7.1.-). Catalysed by beta-glucoside PTS system EIICBA component: MOO45_03010, MOO45_04015.
  UDP-glucose <=> D-Glucose 1-phosphate. UTP + D-Glucose 1-phosphate <=> Diphosphate + UDP-glucose (R00289, EC 2.7.7.9). Catalysed by UTP--glucose-1-phosphate uridylyltransferase: galU (MOO45_06025).
  D-Fructose <=> D-Fructose 6-phosphate. ATP + D-Fructose <=> ADP + D-Fructose 6-phosphate (R00760, EC 2.7.1.4). Catalysed by fructokinase: MOO45_07850.
  Sucrose <=> D-Fructose. Sucrose + H2O <=> D-Fructose + D-Glucose (R00801, EC 3.2.1.26). Catalysed by beta-fructofuranosidase: MOO45_07525.
  Enzyme N6-(dihydrolipoyl)lysine + NAD+ <=> Enzyme N6-(lipoyl)lysine + NADH + H+ (R07618, EC 1.8.1.4). Catalysed by dihydrolipoyl dehydrogenase: lpdA.
  Sinigrin-6-phosphate + H2O <=> Allyl isothiocyanate + Sulfate + D-Glucose 6-phosphate (R13792, EC 3.2.1.86). Catalysed by 6-phospho-beta-glucosidase: MOO45_00365, MOO45_00890, MOO45_03935, MOO45_06215, MOO45_07305, MOO45_07740.

## Other genes on the map
  plsX (MOO45_05160): phosphate acyltransferase PlsX [K03621; EC 2.3.1.274]

This pathway is Biosynthesis of secondary metabolites - Bombilactobacillus folatiphilus.
KEGG pathway bfp01110
Class: Pathway map

## Modules complete in this genome
  C10-C20 isoprenoid biosynthesis, bacteria (M00364)
